# Degradation of aromatic compounds - Apis laboriosa (Himalayan honeybee)
KEGG pathway alab01220
Organism: Apis laboriosa (Himalayan honeybee) (Eukaryotes > Animals > Insects > Hymenoptera)
Projected from a reference pathway through KEGG orthologs, so not all of it need apply to this organism.
Class: Pathway map

Microorganisms are known to be capable of degrading diverse chemical substances including man-made chemicals in the environment that are mostly aromatic compounds. This diagram illustrates combination patterns of reaction modules for biodegradation of aromatic compounds, consisting of three main types of ring dihydroxylation modules, followed by meta- or ortho-cleavage modules, together with an optional preprocessing module for converting methyl group to carboxyl group on the aromatic ring.

Reactions
- 6-Hydroxyhexanoic acid => Adipate semialdehyde. 6-Hydroxyhexanoic acid + NADP+ <=> Adipate semialdehyde + NADPH + H+ (R05231, EC 1.1.1.2). Catalysed by alcohol dehydrogenase (NADP+): 122715285, 122720086.
- 1-Hydroxymethylnaphthalene => 1-Naphthaldehyde. 1-Hydroxymethylnaphthalene + NAD+ <=> 1-Naphthaldehyde + NADH + H+ (R06917, EC 1.1.1.1). Catalysed by S-(hydroxymethyl)glutathione dehydrogenase / alcohol dehydrogenase: Fdh (122710876).
- (2-Naphthyl)methanol => 2-Naphthaldehyde. (2-Naphthyl)methanol + NAD+ <=> 2-Naphthaldehyde + NADH + H+ (R06927, EC 1.1.1.1). Catalysed by S-(hydroxymethyl)glutathione dehydrogenase / alcohol dehydrogenase: Fdh.
